Pathway: Metabolic pathways - Pseudomonas serboccidentalis (part 3 of 6)
KEGG pathway plis01100
Organism: Pseudomonas serboccidentalis (Prokaryotes > Bacteria > other Gammaproteobacteria > Pseudomonas)
Derived from the reference map by orthology, which does not show that the pathway is active here.
Only part of this genome's gene assignments is listed here.

Lipoic acid biosynthesis, plants and bacteria, octanoyl-ACP => dihydrolipoyl-E2/H (module M00881, complete in this genome):
(2) [Lipoyl-carrier protein E2]-N6-octanoyl-L-lysine <=> Enzyme N6-(dihydrolipoyl)lysine. [Lipoyl-carrier protein E2]-N6-octanoyl-L-lysine + [Fe-S] cluster scaffold protein carrying a [4Fe-4S]2+ cluster + 2 S-Adenosyl-L-methionine + 2 Reduced [2Fe-2S] ferredoxin + 8 H+ <=> Enzyme N6-(dihydrolipoyl)lysine + [Fe-S] cluster scaffold protein + 2 Hydrogen sulfide + 4 Fe2+ + 2 L-Methionine + 2 5'-Deoxyadenosine + 2 Oxidized [2Fe-2S] ferredoxin (R12423, EC 2.8.1.8). Catalysed by lipoyl synthase: lipA (NN484_12780).
(3) From the substrate of step 1: Octanoyl-[acp] <=> [Glycine cleavage system H]-N6-octanoyl-L-lysine. Octanoyl-[acp] + Glycine cleavage system H <=> [Glycine cleavage system H]-N6-octanoyl-L-lysine + Acyl-carrier protein (R12428, EC 2.3.1.181). Catalysed by lipoyl(octanoyl) transferase: lipB.
(4) [Glycine cleavage system H]-N6-octanoyl-L-lysine <=> Dihydrolipoylprotein. [Glycine cleavage system H]-N6-octanoyl-L-lysine + [Fe-S] cluster scaffold protein carrying a [4Fe-4S]2+ cluster + 2 S-Adenosyl-L-methionine + 2 Reduced [2Fe-2S] ferredoxin + 8 H+ <=> Dihydrolipoylprotein + [Fe-S] cluster scaffold protein + 2 Hydrogen sulfide + 4 Fe2+ + 2 L-Methionine + 2 5'-Deoxyadenosine + 2 Oxidized [2Fe-2S] ferredoxin (R12424, EC 2.8.1.8). Catalysed by lipoyl synthase: lipA.

Pyrimidine deoxyribonucleotide biosynthesis, UDP => dTTP (module M00938, complete in this genome):
(1) UDP <=> dUDP. Reaction R02018.
(2) dUDP <=> dUTP. ATP + dUDP <=> ADP + dUTP (R02331, EC 2.7.4.6). Catalysed by nucleoside-diphosphate kinase: ndk.
(3) dUTP <=> dUMP. dUTP + H2O <=> dUMP + Diphosphate (R02100, EC 3.6.1.23). Catalysed by dUTP diphosphatase: dut (NN484_05965).
(4) dUMP <=> dTMP. Reaction R02101 or R06613.
(5) dTMP <=> dTDP. ATP + dTMP <=> ADP + dTDP (R02094, EC 2.7.4.9). Catalysed by dTMP kinase: tmk (NN484_17055).
(6) dTDP <=> dTTP. ATP + dTDP <=> ADP + dTTP (R02093, EC 2.7.4.6). Catalysed by nucleoside-diphosphate kinase: ndk.

Betaine degradation, bacteria, betaine => pyruvate (module M00975, complete in this genome):
(1) Betaine <=> N,N-Dimethylglycine. Betaine + NADH + H+ + Oxygen <=> N,N-Dimethylglycine + NAD+ + Formaldehyde + H2O (R13016, EC 1.14.13.251). Catalysed by glycine betaine monooxygenase A: gbcA (NN484_04400); glycine betaine monooxygenase B: gbcB (NN484_04395).
(2) N,N-Dimethylglycine <=> Sarcosine. N,N-Dimethylglycine + 2 Oxidized ferredoxin + H2O <=> Sarcosine + Formaldehyde + 2 Reduced ferredoxin + 2 H+ (R13028, EC 1.5.7.3). Catalysed by N,N-dimethylglycine/sarcosine dehydrogenase: dgcA (NN484_04420); N,N-dimethylglycine/sarcosine dehydrogenase ferredoxin subunit: dgcB (NN484_04415).
(3) Sarcosine <=> Glycine. Sarcosine + 2 Oxidized ferredoxin + H2O <=> Glycine + Formaldehyde + 2 Reduced ferredoxin + 2 H+ (R13029, EC 1.5.7.3). Catalysed by N,N-dimethylglycine/sarcosine dehydrogenase: dgcA; N,N-dimethylglycine/sarcosine dehydrogenase ferredoxin subunit: dgcB.
(4) Glycine <=> L-Serine. Reaction R00945.
(5) L-Serine <=> Pyruvate. L-Serine <=> Pyruvate + Ammonia (R00220, EC 4.3.1.17, 4.3.1.19). Catalysed by L-serine dehydratase: NN484_01210; threonine dehydratase: ilvA (NN484_05195).

Serine biosynthesis, glycerate-3P => serine (module M00020, complete in this genome):
(1) 3-Phospho-D-glycerate <=> 3-Phosphonooxypyruvate. 3-Phospho-D-glycerate + NAD+ <=> 3-Phosphonooxypyruvate + NADH + H+ (R01513, EC 1.1.1.95). Catalysed by D-3-phosphoglycerate dehydrogenase / 2-oxoglutarate reductase: serA (NN484_05225).
(2) 3-Phosphonooxypyruvate <=> O-Phospho-L-serine. O-Phospho-L-serine + 2-Oxoglutarate <=> 3-Phosphonooxypyruvate + L-Glutamate (R04173, EC 2.6.1.52). Catalysed by phosphoserine aminotransferase: serC.
(3) O-Phospho-L-serine <=> L-Serine. O-Phospho-L-serine + H2O <=> L-Serine + Orthophosphate (R00582, EC 3.1.3.3). Catalysed by phosphoserine phosphatase: serB (NN484_19545); phosphoserine / homoserine phosphotransferase: thrH (NN484_10585).

Adenine ribonucleotide biosynthesis, IMP => ADP,ATP (module M00049, complete in this genome):
(1) IMP <=> N6-(1,2-Dicarboxyethyl)-AMP. Reaction R01135.
(2) N6-(1,2-Dicarboxyethyl)-AMP <=> AMP. N6-(1,2-Dicarboxyethyl)-AMP <=> Fumarate + AMP (R01083, EC 4.3.2.2). Catalysed by adenylosuccinate lyase: purB.
(3) AMP <=> ADP. ATP + AMP <=> 2 ADP (R00127, EC 2.7.4.3). Catalysed by adenylate kinase: adk (NN484_01935).
(4) ADP <=> ATP. ATP + NDP <=> ADP + Nucleoside triphosphate (R00331, EC 2.7.4.6). Catalysed by nucleoside-diphosphate kinase: ndk.

Histidine degradation, histidine => N-formiminoglutamate => glutamate (module M00045, complete in this genome):
(1) L-Histidine <=> Urocanate. Reaction R01168.
(2) Urocanate <=> 4-Imidazolone-5-propanoate. 4-Imidazolone-5-propanoate <=> Urocanate + H2O (R02914, EC 4.2.1.49). Catalysed by urocanate hydratase: hutU (NN484_14080).
(3) 4-Imidazolone-5-propanoate <=> N-Formimino-L-glutamate. 4-Imidazolone-5-propanoate + H2O <=> N-Formimino-L-glutamate (R02288, EC 3.5.2.7). Catalysed by imidazolonepropionase: hutI (NN484_14115).
(4) N-Formimino-L-glutamate <=> N-Formyl-L-glutamate. Reaction R02286.
(5) N-Formyl-L-glutamate <=> L-Glutamate. N-Formyl-L-glutamate + H2O <=> Formate + L-Glutamate (R00525, EC 3.5.1.68). Catalysed by N-formylglutamate deformylase: hutG (NN484_14120).

UDP-Glc biosynthesis, Glc => UDP-Glc (module M00549, complete in this genome):
(1) alpha-D-Glucose <=> alpha-D-Glucose 6-phosphate. ATP + alpha-D-Glucose <=> ADP + alpha-D-Glucose 6-phosphate (R01786, EC 2.7.1.2). Catalysed by glucokinase: NN484_14870.
(2) alpha-D-Glucose 6-phosphate <=> D-Glucose 1-phosphate. D-Glucose 1-phosphate <=> alpha-D-Glucose 6-phosphate (R00959, EC 5.4.2.2). Catalysed by phosphoglucomutase: pgm (NN484_24230).
(3) D-Glucose 1-phosphate <=> UDP-glucose. UTP + D-Glucose 1-phosphate <=> Diphosphate + UDP-glucose (R00289, EC 2.7.7.9). Catalysed by UTP--glucose-1-phosphate uridylyltransferase: galU (NN484_10065), galU (NN484_18140).

Und-P-alpha-L-Ara4N biosynthesis, UDP-Glc => UDP-L-Ara4FN => Und-P-alpha-L-Ara4N (module M00761, complete in this genome):
(1) UDP-glucose <=> UDP-glucuronate. Reaction R00286.
(2) UDP-glucuronate <=> UDP-L-Ara4O. Reaction R07658.
(3) UDP-L-Ara4O <=> UDP-L-Ara4N. UDP-L-Ara4O + L-Glutamate <=> UDP-L-Ara4N + 2-Oxoglutarate (R07659, EC 2.6.1.87). Catalysed by UDP-4-amino-4-deoxy-L-arabinose-oxoglutarate aminotransferase: arnB (NN484_21945).
(4) UDP-L-Ara4N <=> UDP-L-Ara4FN. Reaction R07660.
(5) UDP-L-Ara4FN <=> Undecaprenyl phosphate alpha-L-Ara4FN. UDP-L-Ara4FN + di-trans,poly-cis-Undecaprenyl phosphate <=> Undecaprenyl phosphate alpha-L-Ara4FN + UDP (R07661, EC 2.4.2.53). Catalysed by undecaprenyl-phosphate 4-deoxy-4-formamido-L-arabinose transferase: arnC (NN484_21950).
(6) Undecaprenyl phosphate alpha-L-Ara4FN <=> Undecaprenyl phosphate alpha-L-Ara4N. Undecaprenyl phosphate alpha-L-Ara4FN + H2O <=> Undecaprenyl phosphate alpha-L-Ara4N + Formate (R07662, EC 3.5.1.-). Catalysed by undecaprenyl phosphate-alpha-L-ara4FN deformylase: arnD (NN484_21960).

dTDP-L-Rha biosynthesis, Glc-1P => dTDP-L-Rha (module M00793, complete in this genome):
(1) D-Glucose 1-phosphate <=> dTDP-glucose. dTTP + D-Glucose 1-phosphate <=> Diphosphate + dTDP-glucose (R02328, EC 2.7.7.24). Catalysed by glucose-1-phosphate thymidylyltransferase: rfbA (NN484_16640).
(2) dTDP-glucose <=> dTDP-4-oxo-6-deoxy-D-glucose. dTDP-glucose <=> dTDP-4-oxo-6-deoxy-D-glucose + H2O (R06513, EC 4.2.1.46). Catalysed by dTDP-glucose 4,6-dehydratase: rfbB (NN484_16650).
(3) dTDP-4-oxo-6-deoxy-D-glucose <=> dTDP-4-dehydro-beta-L-rhamnose (R06514, EC 5.1.3.13). Catalysed by dTDP-4-dehydrorhamnose 3,5-epimerase: rfbC (NN484_13700), rfbC (NN484_19220).
(4) dTDP-4-dehydro-beta-L-rhamnose <=> dTDP-L-rhamnose. Reaction R02777.

Arginine succinyltransferase pathway, arginine => glutamate (module M00879, complete in this genome):
(1) L-Arginine <=> N2-Succinyl-L-arginine. Reaction R00832.
(2) N2-Succinyl-L-arginine <=> N2-Succinyl-L-ornithine. N2-Succinyl-L-arginine + 2 H2O <=> N2-Succinyl-L-ornithine + CO2 + 2 Ammonia (R04189, EC 3.5.3.23). Catalysed by succinylarginine dihydrolase: astB (NN484_22605).
(3) N2-Succinyl-L-ornithine <=> N-Succinyl-L-glutamate 5-semialdehyde. Reaction R04217.
(4) N-Succinyl-L-glutamate 5-semialdehyde <=> N-Succinyl-L-glutamate. N-Succinyl-L-glutamate 5-semialdehyde + NAD+ + H2O <=> N-Succinyl-L-glutamate + NADH + H+ (R05049, EC 1.2.1.71). Catalysed by succinylglutamic semialdehyde dehydrogenase: astD (NN484_22610).
(5) N-Succinyl-L-glutamate <=> L-Glutamate. N-Succinyl-L-glutamate + H2O <=> L-Glutamate + Succinate (R00411, EC 3.5.1.96). Catalysed by succinylglutamate desuccinylase: astE (NN484_22595).

Phenylalanine biosynthesis, chorismate => phenylpyruvate => phenylalanine (module M00024, complete in this genome):
(1) Chorismate <=> Prephenate (R01715, EC 5.4.99.5). Catalysed by chorismate mutase / prephenate dehydratase: pheA (NN484_16690).
(2) Prephenate <=> Phenylpyruvate. Prephenate <=> Phenylpyruvate + H2O + CO2 (R01373, EC 4.2.1.51). Catalysed by chorismate mutase / prephenate dehydratase: pheA.
(3) Phenylpyruvate <=> L-Phenylalanine. Reaction R00694.

CMP-KDO biosynthesis, ribulose-5P => CMP-KDO (module M00063, complete in this genome):
(1) D-Ribulose 5-phosphate <=> D-Arabinose 5-phosphate. Reaction R01530.
(2) D-Arabinose 5-phosphate <=> 3-Deoxy-D-manno-octulosonate 8-phosphate. 3-Deoxy-D-manno-octulosonate 8-phosphate + Orthophosphate <=> Phosphoenolpyruvate + D-Arabinose 5-phosphate + H2O (R03254, EC 2.5.1.55). Catalysed by 2-dehydro-3-deoxyphosphooctonate aldolase (KDO 8-P synthase): kdsA (NN484_02175).
(3) 3-Deoxy-D-manno-octulosonate 8-phosphate <=> 3-Deoxy-D-manno-octulosonate. Reaction R03350.
(4) 3-Deoxy-D-manno-octulosonate <=> CMP-3-deoxy-D-manno-octulosonate. CTP + 3-Deoxy-D-manno-octulosonate <=> Diphosphate + CMP-3-deoxy-D-manno-octulosonate (R03351, EC 2.7.7.38). Catalysed by 3-deoxy-manno-octulosonate cytidylyltransferase (CMP-KDO synthetase): kdsB (NN484_17160).

Glutathione biosynthesis, glutamate => glutathione (module M00118, complete in this genome):
(1) L-Glutamate <=> gamma-L-Glutamyl-L-cysteine. ATP + L-Glutamate + L-Cysteine <=> ADP + Orthophosphate + gamma-L-Glutamyl-L-cysteine (R00894, EC 6.3.2.2). Catalysed by glutamate---cysteine ligase: gshA (NN484_13540).
(2) gamma-L-Glutamyl-L-cysteine <=> Glutathione. ATP + gamma-L-Glutamyl-L-cysteine + Glycine <=> ADP + Orthophosphate + Glutathione (R00497, EC 6.3.2.3). Catalysed by glutathione synthase: gshB (NN484_04830).

Proline biosynthesis, glutamate => proline (module M00015, complete in this genome):
(1) L-Glutamate <=> L-Glutamyl 5-phosphate. ATP + L-Glutamate <=> ADP + L-Glutamyl 5-phosphate (R00239, EC 2.7.2.11). Catalysed by glutamate 5-kinase: proB (NN484_12205).
(2) L-Glutamyl 5-phosphate <=> L-Glutamate 5-semialdehyde. Reaction R03313.
(3) L-Glutamate 5-semialdehyde <=> (S)-1-Pyrroline-5-carboxylate. L-Glutamate 5-semialdehyde <=> (S)-1-Pyrroline-5-carboxylate + H2O (R03314). Non-enzymatic.
(4) (S)-1-Pyrroline-5-carboxylate <=> L-Proline. L-Proline + NADP+ <=> (S)-1-Pyrroline-5-carboxylate + NADPH + H+ (R01251, EC 1.5.1.2). Catalysed by pyrroline-5-carboxylate reductase: proC (NN484_04895).

Assimilatory sulfate reduction, sulfate => H2S (module M00176, complete in this genome):
(1) Sulfate <=> Adenylyl sulfate. ATP + Sulfate <=> Diphosphate + Adenylyl sulfate (R00529, EC 2.7.7.4). Catalysed by bifunctional enzyme CysN/CysC: cysN (NN484_01010); sulfate adenylyltransferase subunit 2: cysD (NN484_01005).
(2) Adenylyl sulfate <=> 3'-Phosphoadenylyl sulfate. ATP + Adenylyl sulfate <=> ADP + 3'-Phosphoadenylyl sulfate (R00509, EC 2.7.1.25). Catalysed by adenylylsulfate kinase: cysC (NN484_14690), cysC (NN484_16570); bifunctional enzyme CysN/CysC: cysN.
(3) 3'-Phosphoadenylyl sulfate <=> Sulfite. Reaction R02021.
(4) Sulfite <=> Hydrogen sulfide. Reaction R00858 or R00859.

Assimilatory nitrate reduction, nitrate => ammonia (module M00531, complete in this genome):
(1) Nitrate <=> Nitrite. Reaction R00791 or R00794 or R00796 or R00798.
(2) Nitrite <=> Ammonia. Ammonia + 3 NAD+ + 2 H2O <=> Nitrite + 3 NADH + 3 H+ (R00787, EC 1.7.1.4). Catalysed by nitrite reductase [NAD(P)H] small subunit: nirD (NN484_10705); nitrite reductase [NAD(P)H] large subunit: nirB (NN484_10710). Alternatively: Ammonia + 3 NADP+ + 2 H2O <=> Nitrite + 3 NADPH + 3 H+ (R00789, EC 1.7.1.4). Catalysed by nitrite reductase [NAD(P)H] small subunit: nirD; nitrite reductase [NAD(P)H] large subunit: nirB.

Phosphatidylethanolamine (PE) biosynthesis, PA => PS => PE (module M00093, complete in this genome):
(1) Phosphatidate <=> CDP-diacylglycerol. Reaction R01799.
(2) CDP-diacylglycerol <=> Phosphatidylserine. CDP-diacylglycerol + L-Serine <=> CMP + Phosphatidylserine (R01800, EC 2.7.8.8). Catalysed by CDP-diacylglycerol---serine O-phosphatidyltransferase: pssA (NN484_25725); CDP-diacylglycerol---serine O-phosphatidyltransferase: pssA (NN484_11820).
(3) Phosphatidylserine <=> Phosphatidylethanolamine. Phosphatidylserine <=> Phosphatidylethanolamine + CO2 (R02055, EC 4.1.1.65). Catalysed by phosphatidylserine decarboxylase: asd (NN484_19555).

Proline degradation, proline => glutamate (module M00970, complete in this genome):
(1) L-Proline <=> (S)-1-Pyrroline-5-carboxylate. L-Proline + Quinone <=> (S)-1-Pyrroline-5-carboxylate + Hydroquinone (R01253, EC 1.5.5.2). Catalysed by RHH-type transcriptional regulator, proline utilization regulon repressor / proline dehydrogenase / delta 1-pyrroline-5-carboxylate dehydrogenase: putA (NN484_14530).
(2) (S)-1-Pyrroline-5-carboxylate <=> L-Glutamate 5-semialdehyde. L-Glutamate 5-semialdehyde <=> (S)-1-Pyrroline-5-carboxylate + H2O (R03314). Non-enzymatic.
(3) L-Glutamate 5-semialdehyde <=> L-Glutamate. L-Glutamate 5-semialdehyde + NADP+ + H2O <=> L-Glutamate + NADPH + H+ (R13148, EC 1.2.1.88). Catalysed by RHH-type transcriptional regulator, proline utilization regulon repressor / proline dehydrogenase / delta 1-pyrroline-5-carboxylate dehydrogenase: putA.

Tetrahydrofolate biosynthesis, GTP => THF (module M00126, partly present):
(1) GTP <=> Formamidopyrimidine nucleoside triphosphate. Reaction R00428 (folE, folE2), as in step 1 of module M00988.
(2) Formamidopyrimidine nucleoside triphosphate <=> 2,5-Diaminopyrimidine nucleoside triphosphate. Reaction R05046 (folE, folE2), as in step 2 of module M00988.
(3) 2,5-Diaminopyrimidine nucleoside triphosphate <=> 2,5-Diamino-6-(5'-triphosphoryl-3',4'-trihydroxy-2'-oxopentyl)-amino-4-oxopyrimidine. Reaction R05048 (folE, folE2), as in step 3 of module M00988.
(4) 2,5-Diamino-6-(5'-triphosphoryl-3',4'-trihydroxy-2'-oxopentyl)-amino-4-oxopyrimidine <=> 7,8-Dihydroneopterin 3'-triphosphate. Reaction R04639 (folE, folE2), as in step 4 of module M00988.
(5) 7,8-Dihydroneopterin 3'-triphosphate <=> Dihydroneopterin phosphate. Reaction R04638.
(6) Dihydroneopterin phosphate <=> 7,8-Dihydroneopterin. Reaction R04621.
- Alternative to steps 5-6: 7,8-Dihydroneopterin 3'-triphosphate <=> 7,8-Dihydroneopterin. 7,8-Dihydroneopterin 3'-triphosphate + 3 H2O <=> 7,8-Dihydroneopterin + 3 Orthophosphate (R04620, EC 3.1.3.1). Catalysed by alkaline phosphatase D: NN484_14575.
(7) 7,8-Dihydroneopterin <=> 6-(Hydroxymethyl)-7,8-dihydropterin. 7,8-Dihydroneopterin <=> Glycolaldehyde + 6-(Hydroxymethyl)-7,8-dihydropterin (R03504, EC 4.1.2.25). Catalysed by 7,8-dihydroneopterin aldolase/epimerase/oxygenase: folB (NN484_04055).
(8) 6-(Hydroxymethyl)-7,8-dihydropterin <=> 6-Hydroxymethyl-7,8-dihydropterin diphosphate. ATP + 6-(Hydroxymethyl)-7,8-dihydropterin <=> AMP + 6-Hydroxymethyl-7,8-dihydropterin diphosphate (R03503, EC 2.7.6.3). Catalysed by 2-amino-4-hydroxy-6-hydroxymethyldihydropteridine diphosphokinase: folK (NN484_04050), folK (NN484_11945).
(9) From the product of step 7: 6-(Hydroxymethyl)-7,8-dihydropterin <=> Dihydropteroate. 6-(Hydroxymethyl)-7,8-dihydropterin + 4-Aminobenzoate <=> Dihydropteroate + H2O (R03066, EC 2.5.1.15). Catalysed by dihydropteroate synthase: folP (NN484_00445).
(10) From the product of step 8: 6-Hydroxymethyl-7,8-dihydropterin diphosphate <=> Dihydropteroate. 6-Hydroxymethyl-7,8-dihydropterin diphosphate + 4-Aminobenzoate <=> Diphosphate + Dihydropteroate (R03067, EC 2.5.1.15). Catalysed by dihydropteroate synthase: folP.
(11) Dihydropteroate <=> Dihydrofolate. ATP + Dihydropteroate + L-Glutamate <=> ADP + Orthophosphate + Dihydrofolate (R02237, EC 6.3.2.12, 6.3.2.17). Catalysed by dihydrofolate synthase / folylpolyglutamate synthase: folC (NN484_17770).
(12) Dihydrofolate <=> Tetrahydrofolate. Tetrahydrofolate + NAD+ <=> Dihydrofolate + NADH + H+ (R00936, EC 1.5.1.3). Catalysed by dihydromonapterin reductase / dihydrofolate reductase: folM (NN484_01080). Alternatively: Tetrahydrofolate + NADP+ <=> Dihydrofolate + NADPH + H+ (R00939, EC 1.5.1.3). Catalysed by dihydromonapterin reductase / dihydrofolate reductase: folM.

KDO2-lipid A biosynthesis, Raetz pathway, LpxL-LpxM type (module M00060, partly present):
(1) UDP-N-acetyl-alpha-D-glucosamine <=> UDP-3-O-(3-hydroxytetradecanoyl)-N-acetylglucosamine. (3R)-3-Hydroxytetradecanoyl-[acyl-carrier protein] + UDP-N-acetyl-alpha-D-glucosamine <=> Acyl-carrier protein + UDP-3-O-(3-hydroxytetradecanoyl)-N-acetylglucosamine (R04567, EC 2.3.1.129). Catalysed by UDP-N-acetylglucosamine acyltransferase: lpxA (NN484_02140).
(2) UDP-3-O-(3-hydroxytetradecanoyl)-N-acetylglucosamine <=> UDP-3-O-(3-hydroxytetradecanoyl)-D-glucosamine. UDP-3-O-(3-hydroxytetradecanoyl)-N-acetylglucosamine + H2O <=> UDP-3-O-(3-hydroxytetradecanoyl)-D-glucosamine + Acetate (R04587, EC 3.5.1.108). Catalysed by UDP-3-O-[3-hydroxymyristoyl] N-acetylglucosamine deacetylase: lpxC (NN484_24785).
(3) UDP-3-O-(3-hydroxytetradecanoyl)-D-glucosamine <=> UDP-2,3-bis(3-hydroxytetradecanoyl)glucosamine. UDP-3-O-(3-hydroxytetradecanoyl)-D-glucosamine + (3R)-3-Hydroxytetradecanoyl-[acyl-carrier protein] <=> UDP-2,3-bis(3-hydroxytetradecanoyl)glucosamine + Acyl-carrier protein (R04550, EC 2.3.1.191). Catalysed by UDP-3-O-[3-hydroxymyristoyl] glucosamine N-acyltransferase: lpxD (NN484_02130).
(4) UDP-2,3-bis(3-hydroxytetradecanoyl)glucosamine <=> Lipid X. UDP-2,3-bis(3-hydroxytetradecanoyl)glucosamine + H2O <=> UMP + Lipid X (R04549, EC 3.6.1.54). Catalysed by UDP-2,3-diacylglucosamine hydrolase: lpxH (NN484_20550).
(5) UDP-2,3-bis(3-hydroxytetradecanoyl)glucosamine + Lipid X <=> Lipid A disaccharide. UDP-2,3-bis(3-hydroxytetradecanoyl)glucosamine + Lipid X <=> UDP + Lipid A disaccharide (R04606, EC 2.4.1.182). Catalysed by lipid-A-disaccharide synthase: lpxB (NN484_02145).
(6) Lipid A disaccharide <=> 2,3,2'3'-Tetrakis(3-hydroxytetradecanoyl)-D-glucosaminyl-1,6-beta-D-glucosamine 1,4'-bisphosphate. ATP + Lipid A disaccharide <=> ADP + 2,3,2'3'-Tetrakis(3-hydroxytetradecanoyl)-D-glucosaminyl-1,6-beta-D-glucosamine 1,4'-bisphosphate (R04657, EC 2.7.1.130). Catalysed by tetraacyldisaccharide 4'-kinase: lpxK (NN484_17170).
(7) 2,3,2'3'-Tetrakis(3-hydroxytetradecanoyl)-D-glucosaminyl-1,6-beta-D-glucosamine 1,4'-bisphosphate <=> 3-Deoxy-D-manno-octulosonyl-lipid IV(A). 2,3,2'3'-Tetrakis(3-hydroxytetradecanoyl)-D-glucosaminyl-1,6-beta-D-glucosamine 1,4'-bisphosphate + CMP-3-deoxy-D-manno-octulosonate <=> 3-Deoxy-D-manno-octulosonyl-lipid IV(A) + CMP (R04658, EC 2.4.99.12). Catalysed by 3-deoxy-D-manno-octulosonic-acid transferase: waaA (NN484_14725).
(8) 3-Deoxy-D-manno-octulosonyl-lipid IV(A) <=> KDO2-lipid IVA. 3-Deoxy-D-manno-octulosonyl-lipid IV(A) + CMP-3-deoxy-D-manno-octulosonate <=> KDO2-lipid IVA + CMP (R05074, EC 2.4.99.13). Catalysed by 3-deoxy-D-manno-octulosonic-acid transferase: waaA.
(9) KDO2-lipid IVA <=> Lauroyl-KDO2-lipid IV(A). Dodecanoyl-[acyl-carrier protein] + KDO2-lipid IVA <=> Lauroyl-KDO2-lipid IV(A) + Acyl-carrier protein (R05146, EC 2.3.1.241). Catalysed by Kdo2-lipid IVA lauroyltransferase/acyltransferase: NN484_10270.
(10) Lauroyl-KDO2-lipid IV(A) <=> KDO2-lipid A. Reaction R05075.

Reductive pentose phosphate cycle (Calvin cycle) (module M00165, partly present):
(1) CO2 + D-Ribulose 1,5-bisphosphate <=> 3-Phospho-D-glycerate. Reaction R00024.
(2) 3-Phospho-D-glycerate <=> 3-Phospho-D-glyceroyl phosphate. Reaction R01512 (NN484_04605), as in step 3 of module M00002.
(3) 3-Phospho-D-glyceroyl phosphate <=> D-Glyceraldehyde 3-phosphate. Reaction R01061 or R01063.
(4) D-Glyceraldehyde 3-phosphate <=> Glycerone phosphate. Reaction R01015 (tpiA), as in step 1 of module M00002.
(5) D-Glyceraldehyde 3-phosphate + Glycerone phosphate <=> D-Fructose 1,6-bisphosphate. D-Fructose 1,6-bisphosphate <=> Glycerone phosphate + D-Glyceraldehyde 3-phosphate (R01068, EC 4.1.2.13). Catalysed by fructose-bisphosphate aldolase, class II: fba (NN484_04590).
(6) D-Fructose 1,6-bisphosphate <=> D-Fructose 6-phosphate. Reaction R00762.
(7) D-Fructose 6-phosphate + D-Glyceraldehyde 3-phosphate <=> D-Erythrose 4-phosphate + D-Xylulose 5-phosphate. Reaction R01067 (tkt), as in step 8 of module M00004.
(8) D-Erythrose 4-phosphate + Glycerone phosphate <=> Sedoheptulose 1,7-bisphosphate. Sedoheptulose 1,7-bisphosphate <=> Glycerone phosphate + D-Erythrose 4-phosphate (R01829, EC 4.1.2.13). Catalysed by fructose-bisphosphate aldolase, class II: fba.
(9) From the product of step 7: D-Erythrose 4-phosphate + D-Fructose 6-phosphate <=> Sedoheptulose 7-phosphate + D-Glyceraldehyde 3-phosphate. Reaction R08575 (tal), as in step 7 of module M00004.
(10) From the product of step 8: Sedoheptulose 1,7-bisphosphate <=> Sedoheptulose 7-phosphate. Reaction R01845.
(11) Sedoheptulose 7-phosphate + D-Glyceraldehyde 3-phosphate <=> D-Ribose 5-phosphate + D-Xylulose 5-phosphate. Reaction R01641 (tkt), as in step 6 of module M00004.
(12) D-Ribose 5-phosphate <=> D-Ribulose 5-phosphate. Reaction R01056 (rpiA), as in step 5 of module M00004.
(13) From the product of step 11: D-Xylulose 5-phosphate <=> D-Ribulose 5-phosphate. Reaction R01529 (rpe), as in step 4 of module M00004.
(14) D-Ribulose 5-phosphate <=> D-Ribulose 1,5-bisphosphate. Reaction R01523.

C5 isoprenoid biosynthesis, non-mevalonate pathway (module M00096, partly present):
(1) D-Glyceraldehyde 3-phosphate + Pyruvate <=> 1-Deoxy-D-xylulose 5-phosphate. Pyruvate + D-Glyceraldehyde 3-phosphate <=> 1-Deoxy-D-xylulose 5-phosphate + CO2 (R05636, EC 2.2.1.7). Catalysed by 1-deoxy-D-xylulose-5-phosphate synthase: dxs (NN484_13015).
(2) 1-Deoxy-D-xylulose 5-phosphate <=> 2-C-Methyl-D-erythritol 4-phosphate. 2-C-Methyl-D-erythritol 4-phosphate + NADP+ <=> 1-Deoxy-D-xylulose 5-phosphate + NADPH + H+ (R05688, EC 1.1.1.267). Catalysed by 1-deoxy-D-xylulose-5-phosphate reductoisomerase: ispC (NN484_02110).
(3) 2-C-Methyl-D-erythritol 4-phosphate <=> 4-(Cytidine 5'-diphospho)-2-C-methyl-D-erythritol. 2-C-Methyl-D-erythritol 4-phosphate + CTP <=> 4-(Cytidine 5'-diphospho)-2-C-methyl-D-erythritol + Diphosphate (R05633, EC 2.7.7.60). Catalysed by 2-C-methyl-D-erythritol 4-phosphate cytidylyltransferase: ispD (NN484_02190).
(4) 4-(Cytidine 5'-diphospho)-2-C-methyl-D-erythritol <=> 2-Phospho-4-(cytidine 5'-diphospho)-2-C-methyl-D-erythritol. 4-(Cytidine 5'-diphospho)-2-C-methyl-D-erythritol + ATP <=> 2-Phospho-4-(cytidine 5'-diphospho)-2-C-methyl-D-erythritol + ADP (R05634, EC 2.7.1.148). Catalysed by 4-diphosphocytidyl-2-C-methyl-D-erythritol kinase: ispE (NN484_26060).
(5) 2-Phospho-4-(cytidine 5'-diphospho)-2-C-methyl-D-erythritol <=> 2-C-Methyl-D-erythritol 2,4-cyclodiphosphate. 2-Phospho-4-(cytidine 5'-diphospho)-2-C-methyl-D-erythritol <=> 2-C-Methyl-D-erythritol 2,4-cyclodiphosphate + CMP (R05637, EC 4.6.1.12). Catalysed by 2-C-methyl-D-erythritol 2,4-cyclodiphosphate synthase: ispF (NN484_02210).
(6) 2-C-Methyl-D-erythritol 2,4-cyclodiphosphate <=> 1-Hydroxy-2-methyl-2-butenyl 4-diphosphate. 2-C-Methyl-D-erythritol 2,4-cyclodiphosphate + 2 Reduced ferredoxin <=> 1-Hydroxy-2-methyl-2-butenyl 4-diphosphate + H2O + 2 Oxidized ferredoxin (R08689, EC 1.17.7.1). Catalysed by (E)-4-hydroxy-3-methylbut-2-enyl-diphosphate synthase: ispG (NN484_25165). Alternatively: 1-Hydroxy-2-methyl-2-butenyl 4-diphosphate + H2O + Oxidized flavodoxin <=> 2-C-Methyl-D-erythritol 2,4-cyclodiphosphate + Reduced flavodoxin (R10859, EC 1.17.7.3). Catalysed by (E)-4-hydroxy-3-methylbut-2-enyl-diphosphate synthase: ispG.
(7) 1-Hydroxy-2-methyl-2-butenyl 4-diphosphate <=> Isopentenyl diphosphate. 1-Hydroxy-2-methyl-2-butenyl 4-diphosphate + 2 Reduced ferredoxin + 2 H+ <=> Isopentenyl diphosphate + 2 Oxidized ferredoxin + H2O (R05884, EC 1.17.7.4). Catalysed by 4-hydroxy-3-methylbut-2-en-1-yl diphosphate reductase: ispH (NN484_12165).
(8) Isopentenyl diphosphate <=> Dimethylallyl diphosphate. Reaction R01123.

Cobalamin biosynthesis, aerobic, uroporphyrinogen III => precorrin 2 => cobyrinate a,c-diamide (module M00925, partly present):
(1) Uroporphyrinogen III <=> Precorrin 2. 2 S-Adenosyl-L-methionine + Uroporphyrinogen III <=> 2 S-Adenosyl-L-homocysteine + Precorrin 2 (R03194, EC 2.1.1.107). Catalysed by uroporphyrin-III C-methyltransferase / precorrin-2 dehydrogenase / sirohydrochlorin ferrochelatase: cysG (NN484_20835); uroporphyrin-III C-methyltransferase: cobA (NN484_10695).
(2) Precorrin 2 <=> Precorrin 3A. Reaction R03948.
(3) Precorrin 3A <=> Precorrin 3B. Precorrin 3A + Oxygen + NADH + H+ <=> Precorrin 3B + NAD+ + H2O (R05217, EC 1.14.13.83). Catalysed by precorrin-3B synthase: cobG (NN484_20070).
(4) Precorrin 3B <=> Precorrin 4. S-Adenosyl-L-methionine + Precorrin 3B <=> S-Adenosyl-L-homocysteine + Precorrin 4 (R05180, EC 2.1.1.131). Catalysed by cobalt-precorrin 5A hydrolase / cobalt-factor III methyltransferase / precorrin-3B C17-methyltransferase: cobJ (NN484_20085).
(5) Precorrin 4 <=> Precorrin 5. S-Adenosyl-L-methionine + Precorrin 4 <=> S-Adenosyl-L-homocysteine + Precorrin 5 (R05181, EC 2.1.1.133). Catalysed by precorrin-4/cobalt-precorrin-4 C11-methyltransferase: cobM (NN484_09530).
(6) Precorrin 5 <=> Precorrin 6X. Precorrin 6X + Acetate + S-Adenosyl-L-homocysteine <=> Precorrin 5 + S-Adenosyl-L-methionine + H2O (R05219, EC 2.1.1.152). Catalysed by precorrin-6A synthase: cobF (NN484_07580).
(7) Precorrin 6X <=> Precorrin 6Y. Reaction R05150.
(8) Precorrin 6Y <=> Precorrin 8X. 2 S-Adenosyl-L-methionine + Precorrin 6Y <=> 2 S-Adenosyl-L-homocysteine + Precorrin 8X + CO2 (R05149, EC 2.1.1.132). Catalysed by precorrin-6B C5,15-methyltransferase / cobalt-precorrin-6B C5,C15-methyltransferase: cbiE (NN484_20060).
(9) Precorrin 8X <=> Hydrogenobyrinate (R05177, EC 5.4.99.61). Catalysed by precorrin-8X/cobalt-precorrin-8 methylmutase: NN484_20075.
(10) Hydrogenobyrinate <=> Hydrogenobyrinate a,c diamide. Reaction R05224.
(11) Hydrogenobyrinate a,c diamide <=> Cob(II)yrinate a,c diamide. Hydrogenobyrinate a,c diamide + Cobalt ion + ATP + H2O <=> Cob(II)yrinate a,c diamide + Orthophosphate + ADP + H+ (R05227, EC 6.6.1.2). Catalysed by cobaltochelatase CobN: cobN (NN484_09555).

Siroheme biosynthesis, glutamyl-tRNA => siroheme (module M00846, partly present):
(1) L-Glutamyl-tRNA(Glu) <=> (S)-4-Amino-5-oxopentanoate. Reaction R04109 (hemA), as in step 2 of module M00121.
(2) (S)-4-Amino-5-oxopentanoate <=> 5-Aminolevulinate. Reaction R02272 (hemL), as in step 3 of module M00121.
(3) 5-Aminolevulinate <=> Porphobilinogen. Reaction R00036 (hemB), as in step 4 of module M00121.
(4) Porphobilinogen <=> Hydroxymethylbilane. Reaction R00084 (hemC), as in step 5 of module M00121.
(5) Hydroxymethylbilane <=> Uroporphyrinogen III. Reaction R03165.
(6) Uroporphyrinogen III <=> Precorrin 2. Reaction R03194 (cysG, cobA), as in step 1 of module M00925.
(7) Precorrin 2 <=> Sirohydrochlorin. Precorrin 2 + NAD+ <=> Sirohydrochlorin + NADH + H+ (R03947, EC 1.3.1.76). Catalysed by uroporphyrin-III C-methyltransferase / precorrin-2 dehydrogenase / sirohydrochlorin ferrochelatase: cysG.
(8) Sirohydrochlorin <=> Siroheme. Siroheme + 2 H+ <=> Fe2+ + Sirohydrochlorin (R02864, EC 4.99.1.4). Catalysed by uroporphyrin-III C-methyltransferase / precorrin-2 dehydrogenase / sirohydrochlorin ferrochelatase: cysG.

Arginine biosynthesis, glutamate => acetylcitrulline => arginine (module M00845, partly present):
(1) L-Glutamate <=> N-Acetyl-L-glutamate. Reaction R00259 (argJ, argA), as in step 1 of module M00028.
(2) N-Acetyl-L-glutamate <=> N-Acetyl-L-glutamate 5-phosphate. Reaction R02649 (argB), as in step 2 of module M00028.
(3) N-Acetyl-L-glutamate 5-phosphate <=> N-Acetyl-L-glutamate 5-semialdehyde. Reaction R03443 (argC), as in step 3 of module M00028.
(4) N-Acetyl-L-glutamate 5-semialdehyde <=> N-Acetylornithine. Reaction R02283 (NN484_04155, NN484_24955), as in step 4 of module M00028.
(5) N-Acetylornithine + Carbamoyl phosphate <=> N-Acetyl-L-citrulline. Reaction R07245.
(6) N-Acetyl-L-citrulline <=> L-Citrulline. N-Acetyl-L-citrulline + H2O <=> Acetate + L-Citrulline (R09107, EC 3.5.1.16). Catalysed by acetylornithine deacetylase: argE.
(7) L-Citrulline + L-Aspartate <=> N-(L-Arginino)succinate. Reaction R01954.
(8) N-(L-Arginino)succinate <=> L-Arginine + Fumarate. N-(L-Arginino)succinate <=> Fumarate + L-Arginine (R01086, EC 4.3.2.1). Catalysed by argininosuccinate lyase: argH (NN484_05705), argH (NN484_22000).

Adenine ribonucleotide degradation, AMP => Urate (module M00958, partly present):
(1) AMP <=> IMP. Reaction R00181.
(2) IMP <=> Inosine. IMP + H2O <=> Inosine + Orthophosphate (R01126, EC 3.1.3.5, 3.1.3.-). Catalysed by 5'/3'-nucleotidase: surE (NN484_02220); GMP/IMP 5'-nucleotidase: yrfG (NN484_13670).
(3) From the substrate of step 1: AMP <=> Adenosine. AMP + H2O <=> Adenosine + Orthophosphate (R00183, EC 3.1.3.5). Catalysed by 5'/3'-nucleotidase: surE.
(4) Adenosine <=> Inosine. Adenosine + H2O <=> Inosine + Ammonia (R01560, EC 3.5.4.4). Catalysed by purine-nucleoside/S-methyl-5'-thioadenosine phosphorylase / adenosine deaminase: pgeF (NN484_12095).
(5) Inosine <=> Hypoxanthine. Inosine + Orthophosphate <=> Hypoxanthine + alpha-D-Ribose 1-phosphate (R01863, EC 2.4.2.1). Catalysed by purine-nucleoside/S-methyl-5'-thioadenosine phosphorylase / adenosine deaminase: pgeF.
(6) Hypoxanthine <=> Xanthine. Hypoxanthine + NAD+ + H2O <=> Xanthine + NADH + H+ (R01768, EC 1.17.1.4). Catalysed by xanthine dehydrogenase YagR molybdenum-binding subunit: NN484_07790; xanthine dehydrogenase large subunit: xdhB (NN484_10785); xanthine dehydrogenase YagT iron-sulfur-binding subunit: paoA (NN484_07800).
(7) Xanthine <=> Urate. Xanthine + NAD+ + H2O <=> Urate + NADH + H+ (R02103, EC 1.17.1.4). Catalysed by xanthine dehydrogenase YagR molybdenum-binding subunit: NN484_07790; xanthine dehydrogenase large subunit: xdhB; xanthine dehydrogenase YagT iron-sulfur-binding subunit: paoA.

Glyoxylate cycle (module M00012, partly present):
(1) Acetyl-CoA + Oxaloacetate <=> Citrate. Reaction R00351 (gltA, prpC), as in step 1 of module M00010.
(2) Citrate <=> cis-Aconitate. Reaction R01325 (acnB, acnA), as in step 2 of module M00010.
(3) cis-Aconitate <=> Isocitrate. Reaction R01900 (acnB, acnA), as in step 2 of module M00010.
